A KEGG organism pathway
Organism: Mannheimia haemolytica USDA-ARS-USMARC-184 (Prokaryotes > Bacteria > other Gammaproteobacteria > Mannheimia)
Genes are placed on KEGG's reference pathway by orthology. The organism may not use every step.

[Genes]
* rnc (B824_16410): ribonuclease III [K03685; EC 3.1.26.3]
* orn (B824_17780): oligoribonuclease [K13288; EC 3.1.-.-]

Name of this pathway: Ribosome biogenesis in eukaryotes - Mannheimia haemolytica USDA-ARS-USMARC-184
KEGG pathway mhat03008
Class: Genetic Information Processing > Translation
